De Novo Triacylglycerol Biosynthesis TG(22:5(4Z,7Z,10Z,13Z,16Z)/22:6(4Z,7Z,10Z,13Z,16Z,19Z)/22:5(7Z,10Z,13Z,16Z,19Z)) (PW159515)

Organism: Bos taurus
Category: Metabolic
Propagated by homology from PW026499

Description
A triglyceride (TG, triacylglycerol, TAG, or triacylglyceride) is an ester derived from glycerol and three fatty acids. Triglycerides are the main constituents of body fat in humans and other animals, as well as vegetable fat. They are also present in the blood to enable the bidirectional transference of adipose fat and blood glucose from the liver, and are a major component of human skin oils. (Wikipedia) De novo biosynthesis of triglycerides is also known as the phosphatidic acid pathway, and it is mainly associated with the liver and adipose tissue. All membrane-localized enzymes are coloured dark green in the image. First, dihydroxyacetone phosphate (or glycerone phosphate) from glycolysis is used by the cytosolic enzyme glycerol-3-phosphate dehydrogenase [NAD(+)] to synthesize sn-glycerol 3-phosphate. Second, the mitochondrial outer membrane enzyme glycerol-3-phosphate acyltransferase esterifies an acyl-group to the sn-1 position of sn-glycerol 3-phosphate to form 1-acyl-sn-glycerol 3-phosphate (lysophosphatidic acid or LPA). The next three steps are localized to the endoplasmic reticulum membrane. The enzyme 1-acyl-sn-glycerol-3-phosphate acyltransferase converts LPA into phosphatidic acid (1,2-diacyl-sn-glycerol 3-phosphate) by esterifying an acyl-group to the sn-2 position of the glycerol backbone. Next, magnesium-dependent phosphatidate phosphatase catalyzes the conversion of phosphatidic acid into diacylglycerol. Last, the enzyme diacylglycerol O-acyltransferase synthesizes triacylglycerol from diacylglycerol and a fatty acyl-CoA.

Reactions among these elements
1. Dihydroxyacetone phosphate + NADH => Glycerol 3-phosphate + NAD; catalysed by Glycerol-3-phosphate dehydrogenase [NAD(+)], cytoplasmic (GPD1)
2. Osbondoyl-CoA + Glycerol 3-phosphate => Coenzyme A + LysoPA(22:5(4Z,7Z,10Z,13Z,16Z)/0:0); catalysed by Glycerol-3-phosphate acyltransferase (GNPAT)
3. LysoPA(22:5(4Z,7Z,10Z,13Z,16Z)/0:0) + Docosahexaenoyl-CoA => Coenzyme A + PA(22:5(4Z,7Z,10Z,13Z,16Z)/22:6(4Z,7Z,10Z,13Z,16Z,19Z)); catalysed by 1-Acyl-sn-glycerol-3-phosphate acyltransferase (AGPAT1)
4. PA(22:5(4Z,7Z,10Z,13Z,16Z)/22:6(4Z,7Z,10Z,13Z,16Z,19Z)) + Water => DG(22:5(4Z,7Z,10Z,13Z,16Z)/22:6(4Z,7Z,10Z,13Z,16Z,19Z)/0:0) + Phosphate; catalysed by Phosphatidate phosphatase
5. DG(22:5(4Z,7Z,10Z,13Z,16Z)/22:6(4Z,7Z,10Z,13Z,16Z,19Z)/0:0) + Clupanodonoyl-CoA => TG(22:5(4Z,7Z,10Z,13Z,16Z)/22:6(4Z,7Z,10Z,13Z,16Z,19Z)/22:5(7Z,10Z,13Z,16Z,19Z)) + Coenzyme A; catalysed by Diacylglycerol O-acyltransferase

Proteins
Glycerol-3-phosphate dehydrogenase [NAD(+)], cytoplasmic (GPD1, Q5EA88)

Metabolites
Clupanodonoyl-CoA; Coenzyme A; DG(22:5(4Z,7Z,10Z,13Z,16Z)/22:6(4Z,7Z,10Z,13Z,16Z,19Z)/0:0); Dihydroxyacetone phosphate; Docosahexaenoyl-CoA; Glycerol 3-phosphate; Hydrogen Ion; LysoPA(22:5(4Z,7Z,10Z,13Z,16Z)/0:0); NAD; NADH; Osbondoyl-CoA; PA(22:5(4Z,7Z,10Z,13Z,16Z)/22:6(4Z,7Z,10Z,13Z,16Z,19Z)); Phosphate; TG(22:5(4Z,7Z,10Z,13Z,16Z)/22:6(4Z,7Z,10Z,13Z,16Z,19Z)/22:5(7Z,10Z,13Z,16Z,19Z)); Water